P1_B4 (Mvgnu/glyclact): genome-scale metabolic model of an organism or community that the file does not name
File P1_B4.xml in the GitHub repository Mvgnu/glyclact.

The model has 2562 reactions, 1623 metabolites and 1305 genes. Metabolites by compartment: cytosol 975, extracellular space 338, periplasm 310.
The model file names no subsystems; reactions are grouped by the subsystem or pathway that their identifiers have in BiGG, VMH, KEGG or MetaCyc, so a group may be only a fragment of its pathway.

Subsystems (reactions, genes):
- Reactions with no subsystem: 355, 16
- Transport, Inner Membrane: 230, 115
- Transport: 191, 227
- Transport, Outer Membrane Porin: 130, 3
- Nucleotide Salvage Pathway: 123, 97
- Cofactor and Prosthetic Group Biosynthesis: 111, 137
- Alternate Carbon Metabolism: 107, 86
- Glycerophospholipid metabolism: 100, 13
- Inorganic Ion Transport and Metabolism: 63, 37
- Transport, Outer Membrane: 50, 1
- Transport, extracellular: 49, 63
- Cell Envelope Biosynthesis: 43, 35
- Amino Acid Metabolism: 41, 17
- Nucleotide Metabolism: 38, 13
- Membrane Lipid Metabolism: 36, 18
- Murein Recycling: 33, 17
- Arginine and proline metabolism: 31, 50
- Amino acids and related molecules: 27, 26
- Oxidative Phosphorylation: 26, 35
- Cofactor and Prosthetic Group Metabolism: 25, 31
- Methionine Metabolism: 25, 26
- Transport, ABC system: 24, 9
- Glycolysis / Gluconeogenesis: 23, 38
- Valine, leucine, and isoleucine metabolism: 21, 25
- Purine and Pyrimidine Biosynthesis: 20, 28
- Tyrosine, Tryptophan, and Phenylalanine Metabolism: 20, 23
- Pyruvate metabolism: 18, 16
- Threonine and Lysine Metabolism: 17, 26
- Nitrogen metabolism: 16, 12
- Carbohydrates and related molecules: 16, 15
- Exchange and demand reactions: 15, 0
- Murein Biosynthesis: 15, 14
- Nucleotides and nucleic acids: 14, 10
- PHAs Metabolism: 14, 1
- Butanoate metabolism: 14, 11
- Cysteine Metabolism: 14, 23
- Glycine and Serine Metabolism: 14, 18
- Citric Acid Cycle: 13, 17
- Folate Metabolism: 13, 15
- Alternate Carbon and Nitrogen source, Dipeptide Metabolism: 13, 1
- Histidine metabolism: 13, 16
- Pentose phosphate pathway: 13, 14
- Lipids: 12, 18
- 4 hydroxyphenylacetate catabolism: 11, 2
- Purine metabolism: 11, 10
- ATP-driven transport: 11, 16
- Xenobiotic tolerance: 10, 2
- Lysine metabolism: 9, 3
- Alanine and Aspartate Metabolism: 9, 17
- Aromatic Compound degradation: 9, 2
- Alternate Carbon and Nitrogen source, Amines and Polyamines Metabolism: 9, 3
- Carbohydrate Metabolism: 8, 8
- Secondary transporters: 8, 4
- Iron uptake and metabolism: 8, 9
- Phosphate and sulfur: 8, 2
- Anaplerotic Reactions: 8, 10
- Pyrimidine metabolism: 7, 6
- Lipid Metabolism: 7, 4
- Tyrosine metabolism: 6, 4
- Lysine degradation: 6, 2
- Fatty Acid Degradation: 6, 10
- Propanoate metabolism: 6, 4
- Coenzymes and prosthetic groups: 6, 7
- Membrane bioenergetics: 6, 24
- Valine, leucine and isoleucine degradation: 6, 12
- Glutamate metabolism: 6, 7
- Aromatic Compounds Degradation, B Ketoadipate pathway: 5, 0
- Fructose and mannose metabolism: 5, 4
- Nucleotides: 5, 1
- Methylglyoxal Metabolism: 5, 14
- PEP-dependent transporter: 5, 2
- Fatty Acid Metabolism: 5, 0
- Energy Production and Conversion: 5, 5
- Glyoxylate and dicarboxylate metabolism: 5, 8
- Central Metabolism: 4, 2
- D-Arginine and D-ornithine metabolism: 4, 1
- Transport of unknown mechanism: 4, 0
- Phenylalanine, tyrosine and tryptophan biosynthesis: 4, 3
- Folate biosynthesis: 4, 2
- Glyoxylate Metabolism: 4, 3
- NAD Metabolism: 4, 4
- Fatty acid synthesis: 4, 10
- Mannan Metabolism: 4, 1
- Amino acid metabolism: Valine, Leucine and Isoleucine biosynthesis: 3, 2
- Riboflavin metabolism: 3, 5
- Lysine biosynthesis: 3, 3
- Phosphonate and phosphinate metabolism: 3, 1
- Glycine, serine and threonine metabolism: 3, 3
- Glycerolipid metabolism: 3, 6
- Redox Metabolism: 3, 2
- Other Amino Acid Metabolism: 3, 2
- Cell Envelope Biosynthesis, Cellulose Metabolism: 3, 1
- Cysteine and methionine metabolism: 3, 2
- One carbon pool by folate: 3, 1
- Fatty acid activation: 3, 4
- Transport, solvent extrusion: 3, 3
- Starch and sucrose metabolism: 3, 3
- 1 2 Propanediol Catabolism: 2, 1
- Benzoate degradation: 2, 2
- Aromatic Acid Breakdown: 2, 3
- aminophosphonate metabolism: 2, 2
- Purine metabolism (De novo): 2, 2
- Vitamin B12 and protoheme metabolism: 2, 1
- Sulfur metabolism: 2, 1
- ROS Detoxification: 2, 7
- Sulfite metabolism: 2, 2
- Aromatic Compounds Degradation, Phenylacetyl CoA Catabolom: 2, 1
- Cell Wall/Membrane/Envelope Metabolism: 2, 1
- TCA cycle: 2, 2
- Glutathione metabolism: 2, 2
- Respiratory chain: 2, 4
- Channel-type facilitator: 2, 4
- Biomass and maintenance functions: 2, 3
- Phenylalanine metabolism: 2, 2
- Phosphonate and phosphate metabolism: 2, 2
- Thiamine metabolism: 2, 2
- Alternate Carbon: 1, 1
- Ubiquinone and other terpenoid-quinone biosynthesis: 1, 1
- Alanine, aspartate and glutamate metabolism: 1, 1
- PHB byosynthesis: 1, 0
- Alternate Carbon, Butanediol Metabolism: 1, 8
- IMP Biosynthesis: 1, 1
- Stickland Reaction: 1, 1
- Pentose and glucuronate interconversions: 1, 1
- ARG transport: 1, 1
- arsenate detoxification II: 1, 1
- Alternate Carbon and Nitrogen source, Ectoine Metabolism: 1, 1
- Alternate Carbon, Ascorbate and Aldarate Metabolism: 1, 0
- Alternate Carbon and Nitrogen source, D Amino acids Metabolism: 1, 0
- Energy Metabolism: 1, 3
- Methane metabolism: 1, 2
- Photosynthesis: 1, 1
- Galactose metabolism: 1, 1
- Amino acid metabolism: Alanine, Aspartate and Glutamate metabolism: 1, 1
- Nitrite metabolism: 1, 1
- Cholesterol metabolism: 1, 0
- Terpenoid backbone biosynthesis: 1, 1
- Aromatic Compounds Degradation, Toluene Pathway: 1, 0
- Fatty acid elongation: 1, 8
- L-alpha-aminoadipic acid (L-AAA) biosynthesis: 1, 0
- Inositol Metabolism: 1, 1
- Nicotinate and nicotinamide metabolism: 1, 2
- beta-Alanine metabolism: 1, 1
- Other: 1, 0
- Tryptophan metabolism: 1, 0
- Photorespiration/Glyoxylate Degredation: 1, 2
- Porphyrin and chlorophyll metabolism: 1, 0
- Gluconeogenesis: 1, 1
- Aromatic Compounds Degradation, Homogentisate pathway: 1, 2
- Vitamins and Cofactor Biosynthesis: 1, 1
- Amino acid metabolism: Proline and Arginine metabolism: 1, 1
- Translation: 1, 0
- Oxidoreduction of electron transfer metabolites: 1, 1
- Aminosugar metabolism: 1, 1
- UREA CYCLE: 1, 8

Biomass reaction Biomass reaction: 0.000223 10-Formyltetrahydrofolate + 0.513689 L-Alanine + 0.000223 S-Adenosyl-L-methionine + 0.295792 L-Arginine + 0.241055 L-Asparagine + 0.241055 L-Aspartate + 54.1248 ATP + 0.005205 Calcium + 0.005205 Chloride + 0.000576 Coenzyme A + 0.0001 Co2+ + 0.133508 CTP + 0.000709 Copper + 0.09158 L-Cysteine + 0.026166 DATP + 0.027017 DCTP + 0.027017 DGTP + 0.026166 DTTP + 0.000223 Flavin adenine dinucleotide oxidized + 0.006715 Fe2+ + 0.007808 Iron (Fe3+) + 0.26316 L-Glutamine + 0.26316 L-Glutamate + 0.612638 Glycine + 0.215096 GTP + 48.6015 H2O + 0.094738 L-Histidine + 0.290529 L-Isoleucine + 0.195193 Potassium + 0.450531 L-Leucine + 0.343161 L-Lysine + 0.153686 L-Methionine + 0.008675 Magnesium + 0.000223 5,10-Methylenetetrahydrofolate + 0.000691 Manganese + 0.0001 Menaquinol 8 + 0.001831 Nicotinamide adenine dinucleotide + 0.000447 Nicotinamide adenine dinucleotide phosphate + 0.185265 L-Phenylalanine + 0.221055 L-Proline + 0.000223 Pyridoxal 5'-phosphate + 0.000223 Riboflavin C17H20N4O6 + 0.215792 L-Serine + 0.004338 Sulfate + 0.000223 5,6,7,8-Tetrahydrofolate + 0.000223 Thiamine diphosphate + 0.253687 L-Threonine + 0.056843 L-Tryptophan + 0.137896 L-Tyrosine + 0.1 Undecaprenyl-diphospho-N-acetylmuramoyl-(N-acetylglucosamine)-L-ala-D-glu-meso-2,6-diaminopimeloyl-D-ala-D-ala + 0.144104 UTP + 0.423162 L-Valine + 0.000341 Zinc => 53.95 ADP + 53.95 H+ + 53.9457 Phosphate + 0.773903 Diphosphate